allOutput (diCenzo-GC/S_meliloti_pSymA_swapping): Biotin metabolism
Organism: an organism or community that the file does not name
4 reactions and 4 genes.
The model file names no subsystems; reactions are grouped by the subsystem or pathway that their identifiers have in BiGG, VMH, KEGG or MetaCyc, so a group may be only a fragment of its pathway.

reaction | equation | compartment | EC | gene rule | PMID
Biotin:CoA ligase (AMP-forming) | PPi + Biotinyl-5-AMP <-> BIOT + H+ + ATP | cytosol | 6.2.1.11, 6.3.4.10, 6.3.4.11 | smc01928 or smc01928 | -
6-Carboxyhexanoyl-CoA:L-alanine C-carboxyhexanoyltransferase | H+ + L-Alanine + Pimeloyl-CoA -> CoA + CO2 + 8-Amino-7-oxononanoate | cytosol | 2.3.1.47 | smc02272 or (smc02272) | -
S-Adenosyl-L-methionine:8-amino-7-oxononanoate aminotransferase | S-Adenosyl-L-methionine + 8-Amino-7-oxononanoate <-> S-Adenosyl-4-methylthio-2-oxobutanoate + 7-8-Diaminononanoate | cytosol | 2.6.1.62 | Annotation_Ak83.CDS.9280 or Annotation_Ak83.CDS.8804 | -
Biotinyl-5'-AMP:apo-[carboxylase] ligase (AMP-forming) | Biotinyl-5-AMP -> Holo-[carboxylase] + AMP | cytosol | 6.3.4.10, 6.3.4.11, 6.3.4.15 | smc01928 or smc01928 | -